Glyoxylate and dicarboxylate metabolism in Alteromonas macleodii ATCC 27126
Subsystem of Path2Models BMID000000142346, a genome-scale metabolic model of Alteromonas macleodii ATCC 27126. It holds 19 reactions and 28 genes.
The model assigns no subsystems; reactions are grouped by the KEGG pathway of their KEGG reaction, so a group may be only a fragment of its pathway. Arrows are two-way because the pipeline did not curate directions.

1. isocitrate hydro-lyase (cis-aconitate-forming) (MNXR30609_i), EC 4.2.1.3
   H2O + cis-aconitate(3-) <=> isocitrate(3-)  (intracellular)
   Genes: MASE_01380 or MASE_03115 or MASE_03140 or MASE_14785

2. isocitrate glyoxylate-lyase (succinate-forming) (MNXR31733_i), EC 4.1.3.1
   isocitrate(3-) <=> succinate(2-) + glyoxylate  (intracellular)
   Genes: MASE_13040

3. L-Serine:glyoxylate aminotransferase (MNXR5465_i), EC 2.6.1.45
   L-serine + glyoxylate <=> glycine + 3-hydroxypyruvate  (intracellular)
   Genes: MASE_09565 or MASE_02225 or MASE_12435

4. 5,10-Methylenetetrahydrofolate:glycine hydroxymethyltransferase (MNXR2619_i), EC 2.1.2.1
   (6R)-5,10-methylenetetrahydrofolate + H2O + glycine <=> L-serine + (6S)-5,6,7,8-tetrahydrofolate  (intracellular)
   Genes: MASE_02225 or MASE_12435 or MASE_13840

5. 10-Formyltetrahydrofolate amidohydrolase (MNXR2317_i), EC 3.5.1.10
   H2O + 10-formyltetrahydrofolate(2-) <=> H(+) + formate + (6S)-5,6,7,8-tetrahydrofolate  (intracellular)
   Genes: MASE_01500

6. N-Formyl-L-aspartate amidohydrolase (MNXR6633_i), EC 3.5.1.15, 3.5.1.8
   H2O + N-formyl-L-aspartate(2-) <=> formate + L-aspartate(1-)  (intracellular)
   Genes: MASE_14085

7. glycine synthase (MNXR2758_i), EC 1.4.4.2, 1.8.1.4, 2.1.2.10
   glycine + (6S)-5,6,7,8-tetrahydrofolate + NAD(+) <=> NADH(2-) + CO(2) + NH4(+) + (6R)-5,10-methylenetetrahydrofolate  (intracellular)
   Genes: MASE_13835 or MASE_13840

8. (S)-malate:NAD+ oxidoreductase (MNXR3464_i), EC 1.1.1.299, 1.1.1.37, 1.1.1.38
   H(+) + NADH(2-) + oxaloacetate <=> NAD(+) + (S)-malate  (intracellular)
   Genes: MASE_16250

9. acetyl-CoA:glyoxylate C-acetyltransferase (thioester-hydrolysing, carboxymethyl-forming) (MNXR3388_i), EC 2.3.3.9, 4.1.3.2
   H2O + acetyl-CoA(4-) + glyoxylate <=> H(+) + CoA + (S)-malate  (intracellular)
   Genes: MASE_13050

10. L-Glutamate:ammonia ligase (ADP-forming) (MNXR32767_i), EC 6.3.1.2
   H(+) + L-glutamine zwitterion + ADP + phosphate <=> NH4(+) + ATP + L-glutamate  (intracellular)
   Genes: MASE_15050 or MASE_13025

11. Glycine:2-oxoglutarate aminotransferase (MNXR33777_i), EC 2.6.1.4, 2.6.1.44
   2-oxoglutarate + glycine <=> glyoxylate + L-glutamate  (intracellular)
   Genes: MASE_09565

12. 4-hydroxy-2-oxoglutarate glyoxylate-lyase (pyruvate-forming) (MNXR1487_i), EC 4.1.1.3, 4.1.2.14, 4.1.3.16
   pyruvate + glyoxylate <=> 4-hydroxy-2-oxoglutarate(2-)  (intracellular)
   Genes: MASE_04160 or MASE_11170

13. hydroxypyruvate aldose-ketose-isomerase (MNXR3014_i), EC 5.3.1.22
   3-hydroxypyruvate <=> 2-hydroxy-3-oxopropanoate  (intracellular)
   Genes: MASE_01340

14. citrate hydro-lyase (cis-aconitate-forming) (MNXR443_i), EC 4.2.1.3, 4.2.1.4
   H2O + cis-aconitate(3-) <=> citrate  (intracellular)
   Genes: MASE_01380 or MASE_03115 or MASE_03140 or MASE_14785

15. acetyl-CoA:oxaloacetate C-acetyltransferase (thioester-hydrolysing) (MNXR1298_i), EC 2.3.3.1, 2.3.3.3, 4.1.3.7
   H2O + acetyl-CoA(4-) + oxaloacetate <=> H(+) + CoA + citrate  (intracellular)
   Genes: MASE_09080

16. Acetyl-CoA:acetyl-CoA C-acetyltransferase (MNXR341_i), EC 2.3.1.16, 2.3.1.9
   CoA + acetoacetyl-CoA(4-) <=> 2 acetyl-CoA(4-)  (intracellular)
   Genes: MASE_07645 or MASE_08000

17. ATP:(R)-glycerate 3-phosphotransferase (MNXR2756_i), EC 2.7.1.31
   H(+) + 3-phospho-D-glycerate + ADP <=> D-glycerate + ATP  (intracellular)
   Genes: MASE_10285

18. 2-Phosphoglycolate phosphohydrolase (MNXR4193_i), EC 3.1.3.18
   H2O + 2-phosphonatoglycolate(3-) <=> glycolate + phosphate  (intracellular)
   Genes: MASE_07875 or MASE_10305

19. hydrogen-peroxide:hydrogen-peroxide oxidoreductase (MNXR1045_i), EC 1.11.1.21, 1.11.1.6
   2 H2O + dioxygen <=> 2 hydrogen peroxide  (intracellular)
   Genes: MASE_01760 or MASE_11435 or MASE_16450

Genes: MASE_01380, MASE_03115, MASE_03140, MASE_14785, MASE_09080, MASE_16250, MASE_07645, MASE_08000, MASE_15050, MASE_13025, MASE_10285, MASE_09565, MASE_02225, MASE_12435, MASE_13840, MASE_14085, MASE_13050, MASE_01340, MASE_04160, MASE_11170, MASE_13040, MASE_01500, MASE_07875, MASE_10305, MASE_13835, MASE_01760, MASE_11435, MASE_16450